L-valine biosynthesis in an organism or community that the file does not name
Subsystem of CG (cumbof/muODE), a genome-scale metabolic model of an organism or community that the file does not name. It holds 21 reactions and 10 genes.

- 2-Oxoglutarate + L-Leucine <=> L-Glutamate + 4MOP in the cytosol. L-Leucine:2-oxoglutarate aminotransferase (EC 2.6.1.42), encoded by CP102272_1_347 or CP102272_1_544.
- 2-Oxoglutarate + L-Valine <=> L-Glutamate + 3-Methyl-2-oxobutanoate in the cytosol. L-Valine:2-oxoglutarate aminotransferase (EC 2.6.1.42), encoded by CP102272_1_347 or CP102272_1_544.
- 2-Oxoglutarate + L-Isoleucine <=> L-Glutamate + 3MOP in the cytosol. L-Isoleucine:2-oxoglutarate aminotransferase (EC 2.6.1.42), encoded by CP102272_1_347 or CP102272_1_544.
- NADP + (2R)-2,3-dihydroxy-3-methylbutanoate <=> H+ + NADPH + (2S)-2-hydroxy-2-methyl-3-oxobutanoate in the cytosol. (R)-2,3-Dihydroxy-3-methylbutanoate:NADP+ oxidoreductase (isomerizing) (EC 1.1.1.86), encoded by CP102272_1_2116.
- TPP + (2S)-2-hydroxy-2-methyl-3-oxobutanoate <=> Pyruvate + 2-Hydroxyethyl-ThPP in the cytosol. (S)-2-Acetolactate pyruvate-lyase (carboxylating) (EC 2.2.1.6), encoded by CP102272_1_4181 or CP102272_1_4575 or CP102272_1_4805 or CP102272_1_4824.
- H+ + 2 Pyruvate => CO2 + ALCTT in the cytosol. pyruvate:pyruvate acetaldehydetransferase (decarboxylating) (EC 2.2.1.6), encoded by CP102272_1_4181 or CP102272_1_4575 or CP102272_1_4805 or CP102272_1_4824.
- ALCTT + TPP <=> Pyruvate + 2-Hydroxyethyl-ThPP in the cytosol. 2-Acetolactate pyruvate-lyase (carboxylating) (EC 2.2.1.6), encoded by CP102272_1_4181 or CP102272_1_4575 or CP102272_1_4805 or CP102272_1_4824.
- H+ + Pyruvate + TPP => CO2 + 2-Hydroxyethyl-ThPP in the cytosol. pyruvate:thiamin diphosphate acetaldehydetransferase (decarboxylating) (EC 2.2.1.6), encoded by CP102272_1_4181 or CP102272_1_4575 or CP102272_1_4805 or CP102272_1_4824.
- 2-Hydroxyethyl-ThPP + 2-Oxobutyrate <=> TPP + 2-Aceto-2-hydroxybutanoate in the cytosol. (S)-2-Aceto-2-hydroxybutanoate pyruvate-lyase (carboxylating) (EC 2.2.1.6), encoded by CP102272_1_4181 or CP102272_1_4575 or CP102272_1_4805 or CP102272_1_4824.
- 2-Aceto-2-hydroxybutanoate <=> (R)-3-Hydroxy-3-methyl-2-oxopentanoate in the cytosol. (S)-2-Aceto-2-hydroxybutanoate:NADP+ oxidoreductase (isomerizing) (EC 1.1.1.86), encoded by CP102272_1_2116.
- NADP + 2,3-Dihydroxy-3-methylvalerate <=> H+ + NADPH + (R)-3-Hydroxy-3-methyl-2-oxopentanoate in the cytosol. (R)-2,3-Dihydroxy-3-methylpentanoate:NADP+ oxidoreductase (isomerizing) (EC 1.1.1.86), encoded by CP102272_1_2116.
- H+ + NADPH + 2-Aceto-2-hydroxybutanoate <=> NADP + 2,3-Dihydroxy-3-methylvalerate in the cytosol. ketol-acid reductoisomerase (2-Acetolactate) (EC 1.1.1.86), encoded by CP102272_1_2116.
- 2,3-Dihydroxy-3-methylvalerate => H2O + 3MOP in the cytosol. (R)-2,3-Dihydroxy-3-methylpentanoate hydro-lyase (EC 4.2.1.9), encoded by CP102272_1_1817 or CP102272_1_354 or CP102272_1_4576.
- 2,3-Dihydroxy-3-methylvalerate => H2O + (R)-2-Oxo-3-methylpentanoate in the cytosol. dihydroxy-acid dehydratase (2,3-dihydroxy-3-methylpentanoate) (EC 4.2.1.9), encoded by CP102272_1_1817 or CP102272_1_354 or CP102272_1_4576.
- H+ + Pyruvate + 2-Oxobutyrate => CO2 + 2-Aceto-2-hydroxybutanoate in the cytosol. pyruvate:2-oxobutanoate acetaldehydetransferase (decarboxylating) (EC 2.2.1.6), encoded by CP102272_1_4181 or CP102272_1_4575 or CP102272_1_4805 or CP102272_1_4824.
- H+ + 2 Pyruvate => CO2 + (2S)-2-hydroxy-2-methyl-3-oxobutanoate in the cytosol. pyruvate:pyruvate acetaldehydetransferase (decarboxylating) (EC 2.2.1.6), encoded by CP102272_1_4181 or CP102272_1_4575 or CP102272_1_4805 or CP102272_1_4824.
- (2S)-2-hydroxy-2-methyl-3-oxobutanoate <=> 2-Oxo-3-hydroxyisovalerate in the cytosol. (S)-2-Acetolactate methylmutase (EC 1.1.1.86), encoded by CP102272_1_2116.
- NADP + 2,3-Dihydroxy-isovalerate <=> H+ + NADPH + 2-Oxo-3-hydroxyisovalerate in the cytosol. (R)-2,3-Dihydroxy-3-methylbutanoate:NADP+ oxidoreductase (isomerizing) (EC 1.1.1.86), encoded by CP102272_1_2116.
- H+ + ALCTT + NADPH => NADP + 2,3-Dihydroxy-isovalerate in the cytosol. 2,3-Dihydroxy-3-methylbutanoate:NADP+ oxidoreductase (isomerizing) (EC 1.1.1.86), encoded by CP102272_1_2116.
- 2,3-Dihydroxy-isovalerate => H2O + 3-Methyl-2-oxobutanoate in the cytosol. 2,3-Dihydroxy-3-methylbutanoate hydro-lyase (EC 4.2.1.9), encoded by CP102272_1_1817 or CP102272_1_354 or CP102272_1_4576.
- (2R)-2,3-dihydroxy-3-methylbutanoate => H2O + 3-Methyl-2-oxobutanoate in the cytosol. (R)-2,3-Dihydroxy-3-methylbutanoate hydro-lyase (EC 4.2.1.9), encoded by CP102272_1_1817 or CP102272_1_354 or CP102272_1_4576.

Genes: CP102272_1_4181, CP102272_1_4575, CP102272_1_4805, CP102272_1_4824, CP102272_1_347, CP102272_1_544, CP102272_1_1817, CP102272_1_354, CP102272_1_4576, CP102272_1_2116